2-Oxocarboxylic acid metabolism - Mycoplasma putrefaciens KS1
KEGG pathway mpf01210
Organism: Mycoplasma putrefaciens KS1 (Prokaryotes > Bacteria > Mycoplasmatota > Mycoplasma)
Derived from the reference map by orthology, which does not show that the pathway is active here.
Class: Pathway map

## Reactions
- 2-Oxoglutarate => Succinyl-CoA. 2-Oxoglutarate + CoA + NAD+ <=> Succinyl-CoA + CO2 + NADH + H+ (R08549, EC 1.2.1.105). Catalysed by dihydrolipoyl dehydrogenase: pdhD (MPUT_0556), MPUT_0564.
- 2-Oxoadipate => Glutaryl-CoA. 2-Oxoadipate + CoA + NAD+ <=> Glutaryl-CoA + CO2 + NADH + H+ (R01933, EC 1.2.1.-). Catalysed by dihydrolipoyl dehydrogenase: pdhD, MPUT_0564.
- Pyruvate => Acetyl-CoA. Pyruvate + CoA + NAD+ <=> Acetyl-CoA + CO2 + NADH + H+ (R00209, EC 1.2.1.104). Catalysed by pyruvate dehydrogenase E1 component subunit alpha: pdhA (MPUT_0559); pyruvate dehydrogenase E1 component subunit beta: pdhB (MPUT_0558); dihydrolipoyl dehydrogenase: pdhD, MPUT_0564; pyruvate dehydrogenase E2 component (dihydrolipoyllysine-residue acetyltransferase): pdhC (MPUT_0557).
- 3-Methyl-2-oxobutanoic acid => 2-Methylpropanoyl-CoA. 3-Methyl-2-oxobutanoic acid + CoA + NAD+ <=> 2-Methylpropanoyl-CoA + CO2 + NADH + H+ (R01210, EC 1.2.1.25). Catalysed by dihydrolipoyl dehydrogenase: pdhD, MPUT_0564.
- (S)-3-Methyl-2-oxopentanoic acid => (S)-2-Methylbutanoyl-CoA. (S)-3-Methyl-2-oxopentanoic acid + CoA + NAD+ <=> (S)-2-Methylbutanoyl-CoA + CO2 + NADH + H+ (R03171, EC 1.2.1.25). Catalysed by dihydrolipoyl dehydrogenase: pdhD, MPUT_0564.
- 4-Methyl-2-oxopentanoate => 3-Methylbutanoyl-CoA. 4-Methyl-2-oxopentanoate + CoA + NAD+ <=> 3-Methylbutanoyl-CoA + CO2 + NADH + H+ (R01651, EC 1.2.1.25). Catalysed by dihydrolipoyl dehydrogenase: pdhD, MPUT_0564.

## Modules complete in this genome
- Pyruvate oxidation, pyruvate => acetyl-CoA (M00307)
